GFM_MEintmetabat2297_SEED_model (celawson87/reverseEcology): Lysine biosynthesis
Organism: an organism or community that the file does not name
7 reactions and 9 genes.
The model file names no subsystems; reactions are grouped by the subsystem or pathway that their identifiers have in BiGG, VMH, KEGG or MetaCyc, so a group may be only a fragment of its pathway.

1. LL-2,6-Diaminoheptanedioate 2-epimerase (rxn01974_c0), EC 5.1.1.7
   LL-2,6-Diaminopimelate <=> meso-2,6-Diaminopimelate  (cytosol_0)
   Genes: kb|g.236106.CDS.252

2. UDP-N-acetylmuramoyl-L-alanyl-D-glutamate:meso-2,6- (rxn02011_c0), EC 6.3.2.13
   ATP + UDP-N-acetylmuramoyl-L-alanyl-D-glutamate + meso-2,6-Diaminopimelate => H+ + Phosphate + UDP-N-acetylmuramoyl-L-alanyl-D-gamma-glutamyl-meso-2-6-diaminopimelate + ADP  (cytosol_0)
   Genes: kb|g.236106.CDS.1269 or kb|g.236106.CDS.454

3. UDP-N-acetylmuramoyl-L-alanyl-D-glutamyl-meso-2,6- (rxn03164_c0), EC 6.3.2.10
   ATP + UDP-N-acetylmuramoyl-L-alanyl-D-gamma-glutamyl-meso-2-6-diaminopimelate + Ala-Ala => H+ + Phosphate + ADP + UDP-N-acetylmuramoyl-L-alanyl-D-glutamyl-6-carboxy-L-lysyl-D-alanyl- D-alanine  (cytosol_0)
   Genes: kb|g.236106.CDS.1268 or kb|g.236106.CDS.455

4. meso-2,6-Diaminoheptanedioate carboxy-lyase (rxn00313_c0), EC 4.1.1.20
   H+ + meso-2,6-Diaminopimelate => CO2 + L-Lysine  (cytosol_0)
   Genes: kb|g.236106.CDS.1313

5. N-Succinyl-L-2,6-diaminoheptanedioate:2-ocoglytarate (rxn03087_c0), EC 2.6.1.17
   N-Succinyl-L-2,6-diaminopimelate + 2-Oxoglutarate <=> L-Glutamate + N-Succinyl-L-2-amino-6-oxopimelate  (cytosol_0)
   Genes: kb|g.236106.CDS.1296 or kb|g.236106.CDS.540

6. Succinyl-CoA:2,3,4,5-tetrahydropyridine-2,6-dicarboxylate (rxn03031_c0), EC 2.3.1.117
   CoA + N-Succinyl-L-2-amino-6-oxopimelate => Succinyl-CoA + H2O + tetrahydrodipicolinate  (cytosol_0)
   Genes: kb|g.236106.CDS.924

7. rxn03012 (rxn03012_c0), EC 3.5.99.-
   L-2-Amino-6-oxopimelate => H+ + H2O + tetrahydrodipicolinate  (cytosol_0)
   Genes: unknown gene